One subsystem of filtered-Reactions.tbl (DriesClose/Validation-PaRMMoSaHN), a genome-scale metabolic model of an organism or community that the file does not name: 3 reactions and 1 gene.

- S-Adenosyl-L-methionine + Caffeoyl-CoA <=> H+ + S-Adenosyl-homocysteine + Feruloyl-CoA in the cytosol. S-Adenosyl-L-methionine:caffeoyl-CoA 3-O-methyltransferase (EC 2.1.1.104), encoded by MAHDIM_09730. KEGG R01942; MetaNetX MNXR107243.
- S-Adenosyl-L-methionine + 5-Hydroxyferuloyl-CoA <=> 2 H+ + S-Adenosyl-homocysteine + Sinapoyl-CoA in the cytosol. S-adenosyl-L-methionine:caffeoyl-CoA 3-O-methyltransferase (EC 2.1.1.104), encoded by MAHDIM_09730. KEGG R06578; MetaNetX MNXR110365.
- ATP + CoA + Ferulate => PPi + H+ + AMP + Feruloyl-CoA in the cytosol. Ferulate:CoA ligase (AMP-forming) (EC 6.2.1.34), no gene assigned. KEGG R02194; MetaNetX MNXR99582.

Subsystem: curcuminoid biosynthesis